type IV lipoteichoic acid biosynthesis (S. pneumoniae) in Thomasclavelia ramosa DSM 1402
Subsystem of Generated by homology with MetaCyc database (JunGeng/Microbiota-D3), a genome-scale metabolic model of Thomasclavelia ramosa DSM 1402. It holds 3 reactions and 4 genes.

- UDP-alpha-D-glucose + 1,2-Diacyl-sn-glycerol => 1,2-Diacyl-3-O-(alpha-D-glucopyranosyl)-sn-glycerol + H+ + UDP in the system. 1,2-diacylglycerol 3-alpha-glucosyltransferase;alpha-monoglucosyldiacylglycerol synthase (EC 2.4.1.337), encoded by WP_003538033.1.
- =>. type IV teichoic acid flippase, encoded by WP_003535344.1 or WP_040434184.1.
- UDP-N-acetyl-alpha-D-galactosamine + (Rib-ol)-P-Glc-AATGal-PP-undecaprenol => GalNAc-(Rib-ol)-P-Glc-AATGal-PP-undecaprenol + H+ + UDP in the system. Rbo-P-Glc-AATGal-PP-undecaprenol N-acetyl-D-galactosamine transferase, encoded by WP_081446359.1.

Genes: WP_003538033.1, WP_003535344.1, WP_040434184.1, WP_081446359.1